CA1 (SystemsBioinformatics/pub-data): Lipopolysaccharide Biosynthesis / Recycling
Organism: Pseudomonas putida KT2440
43 reactions and 31 genes.
The model file names no subsystems; reactions are grouped by the subsystem or pathway that their identifiers have in BiGG, VMH, KEGG or MetaCyc, so a group may be only a fragment of its pathway.

- ATP [cytosol] + H2O [cytosol] + KDO(2)-lipid IV(A) [periplasm] -> ADP [cytosol] + Phosphate [cytosol] + H+ [cytosol] + KDO(2)-lipid IV(A) [extracellular space]. KDO(2)-lipid IV A transport via ABC system (periplasm to extracellular), encoded by PP_5669 or (PP_0953 and PP_0954 and PP_0983) or (PP_0953 and PP_0954 and PP_0982 and PP_0983). RHEA: 35247;35248;35249;35250
MetaNetX (MNX) Equation: MNXR3143
- H2O + D-Arabinose 5-phosphate + Phosphoenolpyruvate -> Phosphate + 3-Deoxy-D-manno-octulosonate 8-phosphate in the cytosol. 3-deoxy -D-manno-octulosonic -acid 8-phosphate synthase (EC 2.5.1.55), encoded by PP_1807. BioCyc: META:KDO-8PSYNTH-RXN
KEGG Reaction: R03254
UniPathway Reaction: UCR03254;UER00474
MetaNetX (MNX) Equation: MNXR3176
- H2O + 3-Deoxy-D-manno-octulosonate 8-phosphate -> Phosphate + 3-Deoxy-D-manno-2-octulosonate in the cytosol. 3-deoxy-manno-octulosonate-8-phosphatase (EC 3.1.3.45), encoded by PP_0956. BioCyc: META:KDO-8PPHOSPHAT-RXN
KEGG Reaction: R03350
UniPathway Reaction: UCR03350;UER00475
MetaNetX (MNX) Equation: MNXR3175
- CTP + 3-Deoxy-D-manno-2-octulosonate -> Diphosphate + CMP-3-deoxy-D-manno-octulosonate in the cytosol. 3-deoxy-manno-octulosonate cytidylyltransferase (EC 2.7.7.38), encoded by PP_1902. BioCyc: META:CPM-KDOSYNTH-RXN
KEGG Reaction: R03351
UniPathway Reaction: UCR03351;UER00476
MetaNetX (MNX) Equation: MNXR69298
- CMP-3-deoxy-D-manno-octulosonate + 2,3,2'3'-Tetrakis(beta-hydroxymyristoyl)-D-glucosaminyl-1,6-beta-D-glucosamine 1,4'-bisphosphate -> H+ + CMP + KDO-lipid IV(A) in the cytosol. 3-deoxy-D-manno-octulosonic acid transferase (EC 2.4.99.12), encoded by PP_4928. BioCyc: META:KDOTRANS-RXN
MetaNetX (MNX) Equation: MNXR3619
KEGG Reaction: R04658
RHEA: 28066;28067;28068;28069
UniPathway Reaction: UCR04658;UER00483
- CMP-3-deoxy-D-manno-octulosonate + KDO-lipid IV(A) -> H+ + CMP + KDO(2)-lipid IV(A) in the cytosol. 3-deoxy-D-manno-octulosonic acid transferase (EC 2.4.99.13), encoded by PP_4928. BioCyc: META:KDOTRANS2-RXN
MetaNetX (MNX) Equation: MNXR3620
KEGG Reaction: R05074;R06285
RHEA: 28062;28063;28064;28065
UniPathway Reaction: UCR05074;UER00484
- Dodecanoyl-ACP (n-C12:0ACP) + KDO(2)-lipid IV(A) -> Acyl carrier protein + KDO(2)-lipid IV(A) with laurate in the cytosol. Endotoxin Synthesis (lauroyl transferase) (EC 2.3.1.241), encoded by PP_1735. BioCyc: META:LAUROYLACYLTRAN-RXN
KEGG Reaction: R05146
UniPathway Reaction: UCR05146;UER00485
MetaNetX (MNX) Equation: MNXR37169
- (R)-3-Hydroxytetradecanoyl-[acyl-carrier protein] + UDP-N-acetyl-D-glucosamine <-> Acyl carrier protein + UDP-3-O-(3-hydroxytetradecanoyl)-N-acetylglucosamine in the cytosol. UDP-N-acetylglucosamine acyltransferase (EC 2.3.1.129), encoded by PP_1603 or (PP_1603 and PP_1915). BioCyc: META:UDPNACETYLGLUCOSAMACYLTRANS-RXN
KEGG Reaction: R04567
UniPathway Reaction: UCR04567;UER00477
MetaNetX (MNX) Equation: MNXR38095
- H2O + UDP-3-O-(3-hydroxytetradecanoyl)-N-acetylglucosamine -> Acetate + UDP-3-O-(3-hydroxytetradecanoyl)-D-glucosamine in the cytosol. UDP-3-O-acetylglucosamine deacetylase (EC 3.5.1.108), encoded by PP_1343. BioCyc: META:UDPACYLGLCNACDEACETYL-RXN
MetaNetX (MNX) Equation: MNXR56025
KEGG Reaction: R04587
RHEA: 25209;25210;25211;25212
UniPathway Reaction: UCR04587;UER00478
- (R)-3-Hydroxytetradecanoyl-[acyl-carrier protein] + UDP-3-O-(3-hydroxytetradecanoyl)-D-glucosamine -> H+ + Acyl carrier protein + UDP-2,3-bis(3-hydroxytetradecanoyl)glucosamine in the cytosol. UDP-3-O-(3-hydroxymyristoyl)glucosamine acyltransferase (EC 2.3.1.191), encoded by PP_1601. BioCyc: META:UDPHYDROXYMYRGLUCOSAMNACETYLTRANS-RXN
KEGG Reaction: R04550
UniPathway Reaction: UCR04550;UER00479
MetaNetX (MNX) Equation: MNXR38093
- 2,3-Bis(3-hydroxytetradecanoyl)-beta-D-glucosaminyl 1-phosphate + UDP-2,3-bis(3-hydroxytetradecanoyl)glucosamine -> H+ + UDP + Lipid A Disaccharide in the cytosol. Lipid A disaccaride synthase (EC 2.4.1.182), encoded by PP_1604. MetaNetX (MNX) Equation: MNXR83210
- ATP + Lipid A Disaccharide -> ADP + H+ + 2,3,2'3'-Tetrakis(beta-hydroxymyristoyl)-D-glucosaminyl-1,6-beta-D-glucosamine 1,4'-bisphosphate in the cytosol. Tetraacyldisaccharide 4'kinase (EC 2.7.1.130), encoded by PP_1900. BioCyc: META:TETRAACYLDISACC4KIN-RXN
MetaNetX (MNX) Equation: MNXR5010
KEGG Reaction: R04657
RHEA: 20700;20701;20702;20703
UniPathway Reaction: UCR04657;UER00482
- H2O + UDP-2,3-bis(3-hydroxytetradecanoyl)glucosamine -> 2 H+ + UMP + 2,3-Bis(3-hydroxytetradecanoyl)-beta-D-glucosaminyl 1-phosphate in the cytosol. UDP-sugar hydrolase (EC 3.6.1.54), encoded by PP_2902 or PP_4510. MetaNetX (MNX) Equation: MNXR84405
- Myristoyl-ACP (n-C14:0ACP) + KDO(2)-lipid IV(A) with laurate -> Acyl carrier protein + KDO(2)-lipid (A) in the cytosol. Endotoxin Synthesis (myristoyl transferase) (EC 2.3.1.243), no gene assigned. BioCyc: META:MYRISTOYLACYLTRAN-RXN
KEGG Reaction: R05075
UniPathway Reaction: UCR05075;UER00486
MetaNetX (MNX) Equation: MNXR26675
- ADP-L-glycero-D-manno-heptose + KDO(2)-lipid (A) -> ADP + H+ + Heptosyl-kdo2-lipidA in the cytosol. Heptosyltransferase I (LPS core synthesis) (EC 2.4), encoded by PP_0342. RHEA: 28402;28403;28404;28405
MetaNetX (MNX) Equation: MNXR2941
BioCyc: META:RXN0-5118
- ADP-L-glycero-D-manno-heptose + Heptosyl-kdo2-lipidA -> ADP + H+ + Heptosyl-heptosyl-kdo2-lipidA in the cytosol. Heptosyltransferase II (LPS core synthesis) (EC 2), encoded by PP_0341. RHEA: 28538;28539;28540;28541
MetaNetX (MNX) Equation: MNXR2942
BioCyc: META:RXN0-5061
- UDPglucose + Heptosyl-heptosyl-kdo2-lipidA -> H+ + UDP + Glucosyl-heptosyl-heptosyl-kdo2-lipidA in the cytosol. Glucosyltransferase (LPS core synthesis) (glucosyl-(1->4Hep1)-heptosyl-(1->3)-heptosyl-(1->5)-kdo2-lipidA), no gene assigned. MetaNetX (MNX) Equation: MNXR83014
- ADP-L-glycero-D-manno-heptose + Glucosyl-heptosyl-heptosyl-kdo2-lipidA -> ADP + H+ + Heptosyl-glucosyl-heptosyl-heptosyl-kdo2-lipidA in the cytosol. Heptosyltransferase (LPS core synthesis) (heptosyl-(1->3Hep2)-glucosyl-(1->4Hep1)-heptosyl-(1->3)-heptosyl-(1->5)-kdo2-lipidA), no gene assigned. MetaNetX (MNX) Equation: MNXR83110
- ATP [cytosol] + H2O [cytosol] + Heptosyl-glucosyl-heptosyl-heptosyl-kdo2-lipidA [cytosol] -> ADP [cytosol] + Phosphate [cytosol] + H+ [cytosol] + Heptosyl-glucosyl-heptosyl-heptosyl-kdo2-lipidA [periplasm]. Geobacter metallireucens modelified lipid A transport via ABC system (periplasm), encoded by PP_2119. MetaNetX (MNX) Equation: MNXR83045
- Heptosyl-glucosyl-heptosyl-heptosyl-kdo2-lipidA + Undecaprenyl phosphate-4-amino-4-deoxy-L-arabinose -> Undecaprenyl phosphate + 4-Amino-4-deoxy-L-arabinose modified core oligosaccharide lipid A (G. metallireducens, variant 1) in the periplasm. 4-amino-4-deoxy-L-arabinotransferase (LPS lipid A modification, periplasmic face of membrane)), encoded by PP_0033. MetaNetX (MNX) Equation: MNXR83179
- ATP [cytosol] + H2O [cytosol] + 4-Amino-4-deoxy-L-arabinose modified core oligosaccharide lipid A (G. metallireducens, variant 1) [periplasm] -> ADP [cytosol] + Phosphate [cytosol] + H+ [cytosol] + 4-Amino-4-deoxy-L-arabinose modified core oligosaccharide lipid A (G. metallireducens, variant 1) [extracellular space]. G. metallireducens core lipid A transport via ABC system (periplasm to extracellular), encoded by PP_5669. MetaNetX (MNX) Equation: MNXR83046
- Undecaprenyl phosphate [periplasm] -> Undecaprenyl phosphate [cytosol]. Undecaprenyl phosphate transport (cytoplasm to periplasm), no gene assigned. MetaNetX (MNX) Equation: MNXR5212
- UDPgalactose + Undecaprenyl phosphate -> UMP + Undecaprenyl-diphosphate-galactose in the cytosol. Galactosyltransferase LPS O antigen biosynthesis, no gene assigned. MetaNetX (MNX) Equation: MNXR83518
- DTDP-L-rhamnose + Undecaprenyl-diphosphate-galactose -> H+ + DTDP + Undecaprenyl-diphosphate-galactose-rhamnose in the cytosol. Rhamnosyl transferase LPS O antigen biosynthesis, no gene assigned. MetaNetX (MNX) Equation: MNXR83535
- GDP-D-mannose + Undecaprenyl-diphosphate-galactose-rhamnose -> H+ + GDP + Undecaprenyl-diphosphate-galactose-rhamnose-mannose in the cytosol. Mannosyl transferase LPS O antigen biosynthesis, no gene assigned. MetaNetX (MNX) Equation: MNXR83528
- CDP-abequose + Undecaprenyl-diphosphate-galactose-rhamnose-mannose -> H+ + CDP + Undecaprenyl diphosphate galactose-rhamnose-mannose-abequose in the cytosol. Abequosyl transferase LPS O antigen biosynthesis, no gene assigned. MetaNetX (MNX) Equation: MNXR83491
- ATP [cytosol] + H2O [cytosol] + KDO(2)-lipid (A) [cytosol] -> ADP [cytosol] + Phosphate [cytosol] + H+ [cytosol] + KDO(2)-lipid (A) [periplasm]. Lipid A transport via ABC system (periplasm), encoded by PP_2119 or PP_3466. RHEA: 35251;35252;35253;35254
MetaNetX (MNX) Equation: MNXR3240
- ATP [cytosol] + H2O [cytosol] + KDO(2)-lipid (A) [periplasm] -> ADP [cytosol] + Phosphate [cytosol] + H+ [cytosol] + KDO(2)-lipid (A) [extracellular space]. Lipid A transport via ABC system (periplasm to extracellular), encoded by PP_5669 or (PP_0953 and PP_0954 and PP_0983) or (PP_0953 and PP_0954 and PP_0982 and PP_0983). RHEA: 35251;35252;35253;35254
MetaNetX (MNX) Equation: MNXR3240
- KDO(2)-lipid (A) + Phosphatidylethanolamine (dihexadec-9enoyl, n-C16:1) -> 1,2-Diacyl-sn-glycerol (dihexadec-9-enoyl, n-C16:1) + Phosphoethanolamine KDO(2)-lipid (A) in the periplasm. Phosphoethanolamine transferase (c-C16:1), encoded by PP_0024 or PP_4592. MetaNetX (MNX) Equation: MNXR83623
- ATP [cytosol] + H2O [cytosol] + Phosphoethanolamine KDO(2)-lipid (A) [periplasm] -> ADP [cytosol] + Phosphate [cytosol] + H+ [cytosol] + Phosphoethanolamine KDO(2)-lipid (A) [extracellular space]. Phosphoethanolamine lipid A transport via ABC system (periplasm to extracellular), encoded by (PP_0953 and PP_0954 and PP_0983) or (PP_0953 and PP_0954 and PP_0982 and PP_0983). RHEA: 35259;35260;35261;35262
MetaNetX (MNX) Equation: MNXR65718
- KDO(2)-lipid (A) + Phosphatidylethanolamine (dioctadec-11-enoyl, n-C18:1) -> 1,2-Diacyl-sn-glycerol (dioctadec-11-enoyl, n-C18:1) + Phosphoethanolamine KDO(2)-lipid (A) in the periplasm. Phosphoethanolamine transferase (c-C16:1), encoded by PP_0024 or PP_4592. MetaNetX (MNX) Equation: MNXR69659
- Cis-hexadec-9-enoyl-[acyl-carrier protein] (n-C16:1) + KDO(2)-lipid IV(A) -> Acyl carrier protein + KDO(2)-lipid IV(A) with palmitoleoyl in the cytosol. Endotoxin Synthesis (palmitoleoyl ACP), encoded by PP_0063. MetaNetX (MNX) Equation: MNXR82423
- Myristoyl-ACP (n-C14:0ACP) + KDO(2)-lipid IV(A) with palmitoleoyl -> Acyl carrier protein + Cold adapted KDO(2)-lipid (A) in the cytosol. Endotoxin Synthesis (myristoyl transferase), no gene assigned. MetaNetX (MNX) Equation: MNXR68796
- ATP [cytosol] + H2O [cytosol] + Cold adapted KDO(2)-lipid (A) [cytosol] -> ADP [cytosol] + Phosphate [cytosol] + H+ [cytosol] + Cold adapted KDO(2)-lipid (A) [periplasm]. Lipid (cold) A transport via ABC system (periplasm), encoded by PP_3466. MetaNetX (MNX) Equation: MNXR69316
- ATP [cytosol] + H2O [cytosol] + Cold adapted KDO(2)-lipid (A) [periplasm] -> ADP [cytosol] + Phosphate [cytosol] + H+ [cytosol] + Cold adapted KDO(2)-lipid (A) [extracellular space]. Cold lipid A transport via ABC system (periplasm to extracellular), encoded by (PP_0953 and PP_0954 and PP_0983) or (PP_0953 and PP_0954 and PP_0982 and PP_0983). MetaNetX (MNX) Equation: MNXR69316
- Sedoheptulose 7-phosphate -> D-Glycero-D-manno-heptose 7-phosphate in the cytosol. Sedoheptulose 7-phosphate isomerase (EC 5.3.1.28), encoded by PP_1323 or PP_5350. BioCyc: META:RXN0-4301
MetaNetX (MNX) Equation: MNXR19002
KEGG Reaction: R05645;R09768
- ATP + D-Glycero-D-manno-heptose 7-phosphate -> ADP + H+ + D-Glycero-D-manno-heptose 1,7-bisphosphate in the cytosol. D-glycero-D-manno-heptose 7-phosphate kinase, encoded by PP_1836 or PP_4934. MetaNetX (MNX) Equation: MNXR83049
- H2O + D-Glycero-D-manno-heptose 1,7-bisphosphate -> Phosphate + D-Glycero-D-manno-heptose 1-phosphate in the cytosol. D-glycero-D-manno-heptose 1,7-bisphosphate phosphatase, encoded by PP_1907. MetaNetX (MNX) Equation: MNXR83050
- ATP + H+ + D-Glycero-D-manno-heptose 1-phosphate -> Diphosphate + ADP-D-glycero-D-manno-heptose in the cytosol. D-glycero-D-manno-hepose 1-phosphate adenyltransferase (EC 2.7.7.70), encoded by PP_1836 or PP_4934. BioCyc: META:RXN0-4342
MetaNetX (MNX) Equation: MNXR74523
KEGG Reaction: R05644
RHEA: 27465;27466;27467;27468
UniPathway Reaction: UCR05644;UER00439
- ADP-D-glycero-D-manno-heptose -> ADP-L-glycero-D-manno-heptose in the cytosol. ADP-D-glycero-D-manno-heptose epimerase (EC 5.1.3.20), no gene assigned. BioCyc: META:5.1.3.20-RXN
MetaNetX (MNX) Equation: MNXR74422
KEGG Reaction: R05176
RHEA: 17577;17578;17579;17580
UniPathway Reaction: UCR05176;UER00440
- NAD+ + UDP-D-glucuronate -> NADH + CO2 + UDP-4-keto-pyranose in the cytosol. UDP-glucuronate C-4'' decarboxylase (EC 1.1.1.305), no gene assigned. MetaNetX (MNX) Equation: MNXR70031
- L-Glutamate + UDP-4-keto-pyranose <-> 2-Oxoglutarate + Uridine 5''-diphospho-{beta}-4-deoxy-4-amino-L-arabinose in the cytosol. UDP-4''-ketopentose:UDP-4-amino-4-deoxy-L-arabinose aminotransferase (EC 2.6.1.87), no gene assigned. MetaNetX (MNX) Equation: MNXR70035
- Undecaprenyl phosphate-4-amino-4-deoxy-L-arabinose [cytosol] -> Undecaprenyl phosphate-4-amino-4-deoxy-L-arabinose [periplasm]. Transport (cytoplasm to periplasm), no gene assigned. MetaNetX (MNX) Equation: MNXR32566

Genes: PP_0953, PP_0954, PP_0983, PP_0982, PP_1735, PP_0063, PP_2119, PP_5669, PP_1836, PP_4934, PP_1907, PP_0342, PP_0341, PP_1902, PP_0956, PP_1807, PP_0033, PP_3466, PP_1604, PP_4928, PP_0024, PP_4592, PP_1323, PP_5350, PP_1900, PP_1601, PP_1603, PP_1915, PP_1343, PP_2902, PP_4510